1129792.0 (lanl/friendlyNets): Pyrimidine metabolism
Organism: Weissella oryzae
57 reactions and 31 genes.
The model file names no subsystems; reactions are grouped by the subsystem or pathway that their identifiers have in BiGG, VMH, KEGG or MetaCyc, so a group may be only a fragment of its pathway.

reaction | equation | compartment | EC | gene rule | PMID
rxn00364_c0: ATP:CMP phosphotransferase | ATP + CMP + H+ ⇌ ADP + CDP | cytosol | 2.7.4.14, 2.7.4.25 | GAK30438.1 | -
rxn06076_c0: 2'-Deoxycytidine diphosphate:oxidized-thioredoxin 2'-oxidoreductase | CDP + trdrd → H2O + dCDP + trdox | cytosol | 1.17.4.1 | GAK30605.1 and GAK30602.1 and GAK30604.1 | -
rxn01673_c0: ATP:dCDP phosphotransferase | dCDP + ATP ⇌ dCTP + ADP | cytosol | 2.7.4.6 | GAK30530.1 | -
rxn01705_c0: dCTP:cytidine 5'-phosphotransferase | Cytidine + dCTP ⇌ CMP + H+ + dCDP | cytosol | 2.7.1.48 | GAK31079.1 | -
rxn01219_c0: ATP:dCMP phosphotransferase | dCMP + ATP + H+ ⇌ ADP + dCDP | cytosol | 2.7.4.14, 2.7.4.25 | GAK30438.1 | -
rxn01674_c0: dCTP:uridine 5'-phosphotransferase | Uridine + dCTP ⇌ H+ + UMP + dCDP | cytosol | 2.7.1.48 | GAK31079.1 | -
rxn01129_c0: dATP:uridine 5'-phosphotransferase | dATP + Uridine ⇌ dADP + H+ + UMP | cytosol | 2.7.1.48 | GAK31079.1 | -
rxn00708_c0: Uridine 5'-monophosphate phosphohydrolase | H2O + UMP → Phosphate + Uridine | cytosol | 3.1.3.5 | GAK30013.1 or GAK30011.1 or GAK30911.1 | -
rxn01516_c0: dTTP:uridine 5'-phosphotransferase | Uridine + TTP → H+ + UMP + dTDP | cytosol | 2.7.1.48 | GAK31079.1 | -
rxn01370_c0: dGTP:uridine 5'-phosphotransferase | dGTP + Uridine ⇌ H+ + UMP + dGDP | cytosol | 2.7.1.48 | GAK31079.1 | -
rxn00119_c0: ATP:UMP phosphotransferase | ATP + H+ + UMP ⇌ ADP + UDP | cytosol | 2.7.4.14, 2.7.4.22, 2.7.4.4 | GAK30444.1 | -
rxn01679_c0: dUTP:uridine 5'-phosphotransferase | Uridine + dUTP ⇌ H+ + UMP + dUDP | cytosol | 2.7.1.48 | GAK31079.1 | -
rxn00715_c0: ITP:uridine 5'-phosphotransferase | ITP + Uridine ⇌ H+ + IDP + UMP | cytosol | 2.7.1.48 | GAK31079.1 | -
rxn00707_c0: ITP:cytidine 5'-phosphotransferase | ITP + Cytidine ⇌ IDP + CMP + H+ | cytosol | 2.7.1.48 | GAK31079.1 | -
rxn01706_c0: dUTP:cytidine 5'-phosphotransferase | dUTP + Cytidine ⇌ dUDP + CMP + H+ | cytosol | 2.7.1.48 | GAK31079.1 | -
rxn01678_c0: ATP:dUDP phosphotransferase | ATP + dUDP ⇌ ADP + dUTP | cytosol | 2.7.4.6 | GAK30530.1 | -
rxn01519_c0: dUTP nucleotidohydrolase | H2O + dUTP → PPi + 2 H+ + dUMP | cytosol | 3.6.1.19, 3.6.1.23 | GAK31397.1 | -
rxn01517_c0: ATP:dUMP phosphotransferase | ATP + H+ + dUMP ⇌ ADP + dUDP | cytosol | 2.7.4.4, 2.7.4.9 | GAK29996.1 | -
rxn01521_c0: 2'-Deoxyuridine 5'-monophosphate phosphohydrolase | H2O + dUMP → Phosphate + Deoxyuridine | cytosol | 3.1.3.5 | GAK30013.1 or GAK30011.1 or GAK30911.1 | -
rxn01518_c0: ATP:deoxyuridine 5'-phosphotransferase | Deoxyuridine + ATP → ADP + H+ + dUMP | cytosol | 2.7.1.21 | GAK30039.1 | -
rxn01520_c0: 5,10-Methylenetetrahydrofolate:dUMP C-methyltransferase | 5-10-Methylenetetrahydrofolate + dUMP → dTMP + Dihydrofolate | cytosol | 2.1.1.45 | GAK31774.1 | -
rxn01145_c0: Thymidylate 5'-phosphohydrolase | dTMP + H2O → Thymidine + Phosphate | cytosol | 3.1.3.35, 3.1.3.5 | GAK30013.1 or GAK30011.1 or GAK30911.1 | -
rxn01143_c0: ATP:thymidine 5'-phosphotransferase | ATP + Thymidine → ADP + H+ + dTMP | cytosol | 2.7.1.21 | GAK30039.1 | -
rxn01513_c0: ATP:dTMP phosphotransferase | ATP + H+ + dTMP ⇌ ADP + dTDP | cytosol | 2.7.4.12, 2.7.4.13, 2.7.4.9 | GAK29996.1 | -
rxn01512_c0: ATP:dTDP phosphotransferase | ATP + dTDP ⇌ ADP + TTP | cytosol | 2.7.4.6 | GAK30530.1 | -
rxn01515_c0: dTTP:cytidine 5'-phosphotransferase | TTP + Cytidine → CMP + H+ + dTDP | cytosol | 2.7.1.48 | GAK31079.1 | -
rxn01510_c0: dGTP:cytidine 5'-phosphotransferase | dGTP + Cytidine ⇌ CMP + H+ + dGDP | cytosol | 2.7.1.48 | GAK31079.1 | -
rxn00712_c0: UTP:uridine 5'-phosphotransferase | UTP + Uridine → UDP + H+ + UMP | cytosol | 2.7.1.48 | GAK31079.1 | -
rxn00797_c0: Uridine ribohydrolase | H2O + Uridine ⇌ Uracil + D-Ribose | cytosol | 3.2.2.3, 3.2.2.8 | GAK30946.1 | -
rxn00711_c0: UMP:diphosphate phospho-alpha-D-ribosyltransferase | Uracil + PRPP → PPi + H+ + UMP | cytosol | 2.4.2.9 | GAK31667.1 and GAK30034.1 | -
rxn01541_c0: Cytidine ribohydrolase | H2O + Cytidine ⇌ D-Ribose + Cytosine | cytosol | 3.2.2.3, 3.2.2.8 | GAK30946.1 | -
rxn00717_c0: Cytosine aminohydrolase | Cytosine + H2O + H+ → Uracil + NH3 | cytosol | 3.5.4.1 | GAK31493.1 | -
rxn00713_c0: GTP:uridine 5'-phosphotransferase | GTP + Uridine → GDP + H+ + UMP | cytosol | 2.7.1.48 | GAK31079.1 | -
rxn00709_c0: ATP:uridine 5'-phosphotransferase | ATP + Uridine → ADP + H+ + UMP | cytosol | 2.7.1.48 | GAK31079.1 | -
rxn01128_c0: dATP:cytidine 5'-phosphotransferase | dATP + Cytidine ⇌ CMP + H+ + dADP | cytosol | 2.7.1.48 | GAK31079.1 | -
rxn05289_c0: NADPH:oxidized-thioredoxin oxidoreductase | NADPH + H+ + trdox ⇌ NADP + trdrd | cytosol | 1.6.4.5, 1.8.1.9 | GAK30888.1 or GAK31462.1 | -
rxn06075_c0: 2'-Deoxyuridine 5'-diphosphate:oxidized-thioredoxin 2'-oxidoreductase | UDP + trdrd → H2O + dUDP + trdox | cytosol | 1.17.4.1 | GAK30605.1 and GAK30602.1 and GAK30604.1 | -
rxn00409_c0: ATP:CDP phosphotransferase | ATP + CDP ⇌ ADP + CTP | cytosol | 2.7.4.6 | GAK30530.1 | -
rxn00107_c0: ATP:2'-deoxy-5-hydroxymethylcytidine-5'-diphosphate phosphotransferase | 2'-Deoxy-5-hydroxymethylcytidine-5'-diphosphate + ATP → 2'-Deoxy-5-hydroxymethylcytidine-5'-triphosphate + ADP | cytosol | 2.7.4.6 | GAK30530.1 | -
rxn01218_c0: 2'-Deoxycytidine 5'-monophosphate phosphohydrolase | H2O + dCMP → Deoxycytidine + Phosphate | cytosol | 3.1.3.-, 3.1.3.5 | GAK30013.1 or GAK30011.1 or GAK30911.1 or GAK31103.1 | -
rxn01217_c0: dCMP aminohydrolase | H2O + H+ + dCMP → dUMP + NH3 | cytosol | 3.5.4.12 | GAK31775.1 | -
rxn01465_c0: (S)-Dihydroorotate amidohydrolase | S-Dihydroorotate + H2O ⇌ N-Carbamoyl-L-aspartate + H+ | cytosol | 3.5.2.3 | GAK30908.1 | -
rxn02762_c0: 2',3'-Cyclic CMP 3'-nucleotidohydrolase | 2',3'-Cyclic CMP + H2O → 3'-CMP + H+ | cytosol | 3.1.4.16 | GAK31492.1 | -
rxn00363_c0: Cytidine-5'-monophosphate phosphohydrolase | H2O + CMP → Phosphate + Cytidine | cytosol | 3.1.3.5, 3.1.3.91 | GAK30013.1 or GAK30011.1 or GAK30911.1 | -
rxn00369_c0: GTP:cytidine 5'-phosphotransferase | GTP + Cytidine → GDP + CMP + H+ | cytosol | 2.7.1.-, 2.7.1.48 | GAK31079.1 | -
rxn00365_c0: ATP:cytidine 5'-phosphotransferase | ATP + Cytidine → ADP + CMP + H+ | cytosol | 2.7.1.-, 2.7.1.213, 2.7.1.48 | GAK31079.1 | -
rxn00368_c0: UTP:cytidine 5'-phosphotransferase | UTP + Cytidine → UDP + CMP + H+ | cytosol | 2.7.1.48 | GAK31079.1 | -
rxn02522_c0: 2',3'-Cyclic UMP 3'-nucleotidohydrolase | 2',3'-Cyclic UMP + H2O → 3'-UMP + H+ | cytosol | 3.1.4.16 | GAK31492.1 | -
rxn01025_c0: 5-Methylcytosine aminohydrolase | 5-Methylcytosine + H2O + H+ → Thymine + NH3 | cytosol | 3.5.4.1 | GAK31493.1 | -
rxn00414_c0: hydrogen-carbonate:L-glutamine amido-ligase (ADP-forming, carbamate-phosphorylating) | H2O + 2 ATP + L-Glutamine + H2CO3 → 2 ADP + Phosphate + L-Glutamate + 2 H+ + Carbamoylphosphate | cytosol | 6.3.5.5 | GAK31669.1 and GAK31668.1 | -
rxn01018_c0: Carbamoyl-phosphate:L-aspartate carbamoyltransferase | L-Aspartate + Carbamoylphosphate → Phosphate + H+ + N-Carbamoyl-L-aspartate | cytosol | 2.1.3.2 | GAK30909.1 | -
rxn01361_c0: (S)-dihydroorotate:NAD+ oxidoreductase | NAD + S-Dihydroorotate ⇌ NADH + H+ + Orotate | cytosol | 1.3.1.14, 1.3.3.2 | GAK30907.1 | -
rxn01362_c0: Orotidine-5'-phosphate:diphosphate phospho-alpha-D-ribosyl-transferase | Orotate + PRPP → PPi + H+ + Orotidylic acid | cytosol | 2.4.2.10 | GAK30905.1 | -
rxn00710_c0: orotidine-5'-phosphate carboxy-lyase (UMP-forming) | Orotidylic acid + H+ → CO2 + UMP | cytosol | 4.1.1.23 | GAK30906.1 | -
rxn00117_c0: ATP:UDP phosphotransferase | ATP + UDP ⇌ ADP + UTP | cytosol | 2.7.4.6 | GAK30530.1 | -
rxn00412_c0: UTP:L-glutamine amido-ligase (ADP-forming) | H2O + ATP + L-Glutamine + UTP → ADP + Phosphate + L-Glutamate + CTP + 2 H+ | cytosol | 6.3.4.2 | GAK30920.1 | -
rxn00410_c0: UTP:ammonia ligase(ADP-forming) | ATP + NH3 + UTP → ADP + Phosphate + CTP + 2 H+ | cytosol | 6.3.4.2 | GAK30920.1 | -